AGORA2 Staphylococcus epidermidis NIHLM021: Miscellaneous
Organism: Staphylococcus epidermidis NIHLM021
15 reactions and 27 genes.

1. ADP:alpha-D-aldose-1-phosphate adenylyltransferase
   ADP + beta-L-Aldose 1-phosphate ⇌ ADP-aldose + phosphate  (cytosol)
   Genes: WP_002438012.1

2. Amide hydrolase
   Amide + H2O ⇌ R total + Ammonium  (cytosol)
   Genes: (HMPREF9982_RS06420 or HMPREF9982_RS01435 or HMPREF9982_RS02710 or WP_002456042.1) or (WP_001830433.1 or HMPREF9982_RS08045 or HMPREF9982_RS02015) or EQW00_RS07275 [WP_001832789.1]

3. D-Glyceraldehyde 3-phosphate phosphatase
   L-arginine + Glyceraldehyde 3-phosphate ⇌ H+ + L-N2-(2-Carboxyethyl)arginine + phosphate  (cytosol)
   Genes: HMPREF9982_RS01105 or HMPREF9982_RS02165 or murA [WP_001829978.1] or EQW00_RS04090 [WP_001829922.1]

4. Carboxylic Acid Dissociation, EC 4.2.1.1
   CO2 + H2O ⇌ H+ + Bicarbonate  (cytosol)

5. S-Adenosyl-L-Methionine:2- (3-Carboxy-3-Aminopropyl)-L-Histidine Methyltransferase, EC 2.1.1.98
   Peptide-2-[3-Carboxy-3-(Methylammonio)Propyl]-L-Histidine + S-Adenosyl-L-homocysteine + H+ ⇌ Peptide-2-(3-Carboxy-3-Aminopropyl)-L-Histidine + S-Adenosyl-L-methionine  (cytosol)
   Genes: gcvT [WP_001831107.1]

6. alcohol:NAD+ oxidoreductase
   2-Hydroxymethylnaphthalene + NAD+ ⇌ 2-Naphthaldehyde + H+ + NADH  (cytosol)
   Genes: HMPREF9982_RS04305 or HMPREF9982_RS00750 or WP_002484496.1 or WP_001829310.1

7. alcohol:NAD+ oxidoreductase
   1-Hydroxymethylnaphthalene + NAD+ ⇌ 1-Naphthaldehyde + H+ + NADH  (cytosol)
   Genes: WP_002484496.1 or WP_001829310.1 or HMPREF9982_RS04305 or HMPREF9982_RS00750

8. primary_alcohol:NAD+ oxidoreductase
   Primary alcohol + NAD+ ⇌ Aldehyde + H+ + NADH  (cytosol)
   Genes: HMPREF9982_RS00750 or HMPREF9982_RS04305 or WP_001829310.1 or WP_002484496.1

9. [Acetyl-CoA carboxylase] phosphate phosphohydrolase
   [Acetyl-CoA carboxylase] phosphate + H2O ⇌ [Acetyl-CoA carboxylase] + H+ + phosphate  (cytosol)
   Genes: EQW00_RS04890 [WP_001830437.1] or EQW00_RS04140 [WP_002457126.1]

10. Peroxidase (Multiple Substrates), EC 1.11.1.21, 1.11.1.6, 1.11.1.7
   Hydrogen peroxide + methanol → formaldehyde + 2 H2O  (cytosol)
   Genes: EQW00_RS07585 [WP_001831169.1] or HMPREF9982_RS07815

11. Peptidyl-tRNA:aminoacyl-tRNA N-peptidyltransferase
   Aminoacyl-tRNA + 2 H+ + Peptidyl-tRNA ⇌ tRNA + Peptidyl-aminoacyl-tRNA  (cytosol)
   Genes: EQW00_RS03495 [WP_002438530.1]

12. D-Amino acid:pyruvate aminotransferase
   D-Amino acid + H+ + Pyruvate ⇌ 2-Oxocarboxylate + D-alanine  (cytosol)
   Genes: dat [WP_001830829.1]

13. Secondary_alcohol:NAD+ oxidoreductase
   Secondary alcohol + NAD+ ⇌ H+ + Ketone + NADH  (cytosol)
   Genes: HMPREF9982_RS04305 or HMPREF9982_RS00750 or WP_001829310.1 or WP_002484496.1

14. CTP:D-Tagatose 6-Phosphate 1-Phosphotransferase
   D-tagatofuranose 6-phosphate(2-) + CTP ⇌ D-tagatofuranose 1,6-bisphosphate(4-) + CDP + H+  (cytosol)
   Genes: EQW00_RS11005 [WP_001832278.1] or HMPREF9982_RS02970 or HMPREF9982_RS02965

15. ITP:D-Tagatose 6-Phosphate 1-Phosphotransferase
   D-tagatofuranose 6-phosphate(2-) + ITP(3-) ⇌ D-tagatofuranose 1,6-bisphosphate(4-) + H+ + IDP(3-)  (cytosol)
   Genes: HMPREF9982_RS02970 or EQW00_RS11005 [WP_001832278.1] or HMPREF9982_RS02965

Genes: WP_002438012.1, HMPREF9982_RS06420, HMPREF9982_RS01435, HMPREF9982_RS02710, WP_002456042.1, WP_001830433.1, HMPREF9982_RS08045, HMPREF9982_RS02015, EQW00_RS07275, HMPREF9982_RS01105, HMPREF9982_RS02165, murA, EQW00_RS04090, gcvT, HMPREF9982_RS04305, HMPREF9982_RS00750, WP_002484496.1, WP_001829310.1, EQW00_RS04890, EQW00_RS04140, EQW00_RS07585, HMPREF9982_RS07815, EQW00_RS03495, dat, EQW00_RS11005, HMPREF9982_RS02970, HMPREF9982_RS02965